Lactobacillus plantarum strain ER (Tjmoutinho/Lactobacillus): Vitamin B6 metabolism
Organism: Lactiplantibacillus plantarum
7 reactions and 4 genes.
The model file names no subsystems; reactions are grouped by the subsystem or pathway that their identifiers have in BiGG, VMH, KEGG or MetaCyc, so a group may be only a fragment of its pathway.

reaction | equation | compartment | EC | gene rule | PMID
rxn01331_c: D-erythrose 4-phosphate:NAD+ oxidoreductase | H2O + NAD + D-Erythrose4-phosphate => NADH + 2 H+ + 4-Phosphoerythronate | cytosol | 1.2.1.72 | 1590_._199_._peg_._912 | -
rxn00124_c: ATP:pyridoxal 5'-phosphotransferase | ATP + Pyridoxal <=> ADP + Pyridoxal phosphate + H+ | cytosol | 2.7.1.35 | 1590_._199_._peg_._1681 | -
rxn03446_c: O-Phospho-4-hydroxy-L-threonine phospho-lyase (adding water) | H2O + 4-(Phosphonooxy)-threonine => Phosphate + 4-Hydroxy-L-threonine | cytosol | 4.2.3.1 | 1590_._199_._peg_._2659 | -
rxn01396_c: ATP:pyridoxine 5'-phosphotransferase | ATP + Pyridoxol <=> ADP + H+ + Pyridoxine phosphate | cytosol | 2.7.1.-, 2.7.1.35 | 1590_._199_._peg_._1681 | -
rxn01807_c: ATP:pyridoxal 5'-phosphotransferase | ATP + PM <=> ADP + H+ + Pyridoxamine phosphate | cytosol | 2.7.1.35 | 1590_._199_._peg_._1681 | -
rxn03445_c: O-Phospho-4-hydroxy-L-threonine:2-oxoglutarate aminotransferase | 2-Oxoglutarate + 4-(Phosphonooxy)-threonine <=> L-Glutamate + 2-Oxo-3-hydroxy-4-phosphobutanoate | cytosol | 2.6.1.52 | 1590_._199_._peg_._519 | -
rxn05144_c: Pyridoxal 5-phosphate synthase | L-Glutamine + Glyceraldehyde3-phosphate + D-Ribulose5-phosphate => 3 H2O + Phosphate + Pyridoxal phosphate + L-Glutamate + H+ | cytosol | - | - | -

Genes: 1590_._199_._peg_._912, 1590_._199_._peg_._1681, 1590_._199_._peg_._2659, 1590_._199_._peg_._519